Carbon fixation in photosynthetic organisms - Campylobacter lari RM16712
KEGG pathway clm00710
Organism: Campylobacter lari RM16712 (Prokaryotes > Bacteria > Campylobacterota > Campylobacter)
The steps and any description are KEGG's general ones. This genome's genes are matched to them by orthology.
Class: Metabolism > Energy metabolism

## Reductive pentose phosphate cycle (Calvin cycle) (module M00165, partly present)
Step 1: CO2 + D-Ribulose 1,5-bisphosphate => 3-Phospho-D-glycerate. Reaction R00024. No gene is listed for this step.
Step 2: 3-Phospho-D-glycerate => 3-Phospho-D-glyceroyl phosphate. ATP + 3-Phospho-D-glycerate <=> ADP + 3-Phospho-D-glyceroyl phosphate (R01512, EC 2.7.2.3). Catalysed by phosphoglycerate kinase: pgk (UPTC16712_0418).
Step 3: 3-Phospho-D-glyceroyl phosphate => D-Glyceraldehyde 3-phosphate. D-Glyceraldehyde 3-phosphate + Orthophosphate + NAD+ <=> 3-Phospho-D-glyceroyl phosphate + NADH + H+ (R01061, EC 1.2.1.12). Catalysed by glyceraldehyde 3-phosphate dehydrogenase (phosphorylating): gapA (UPTC16712_0419).
Step 4: D-Glyceraldehyde 3-phosphate <=> Glycerone phosphate (R01015, EC 5.3.1.1). Catalysed by triosephosphate isomerase (TIM): tpiA (UPTC16712_0417).
Step 5: D-Glyceraldehyde 3-phosphate + Glycerone phosphate => D-Fructose 1,6-bisphosphate. D-Fructose 1,6-bisphosphate <=> Glycerone phosphate + D-Glyceraldehyde 3-phosphate (R01068, EC 4.1.2.13). Catalysed by fructose-bisphosphate aldolase, class II: fbaA (UPTC16712_0909).
Step 6: D-Fructose 1,6-bisphosphate => D-Fructose 6-phosphate. D-Fructose 1,6-bisphosphate + H2O <=> D-Fructose 6-phosphate + Orthophosphate (R00762, EC 3.1.3.11). Catalysed by fructose-1,6-bisphosphatase I: fbp (UPTC16712_0737).
Step 7: D-Fructose 6-phosphate + D-Glyceraldehyde 3-phosphate <=> D-Erythrose 4-phosphate + D-Xylulose 5-phosphate (R01067, EC 2.2.1.1). Catalysed by transketolase: tkt (UPTC16712_0124).
Step 8: D-Erythrose 4-phosphate + Glycerone phosphate => Sedoheptulose 1,7-bisphosphate. Sedoheptulose 1,7-bisphosphate <=> Glycerone phosphate + D-Erythrose 4-phosphate (R01829, EC 4.1.2.13). Catalysed by fructose-bisphosphate aldolase, class II: fbaA.
Step 9: From the product of step 7: D-Erythrose 4-phosphate + D-Fructose 6-phosphate => Sedoheptulose 7-phosphate + D-Glyceraldehyde 3-phosphate. Sedoheptulose 7-phosphate + D-Glyceraldehyde 3-phosphate <=> D-Erythrose 4-phosphate + D-Fructose 6-phosphate (R08575, EC 2.2.1.2). Catalysed by transaldolase: tal (UPTC16712_1358).
Step 10: From the product of step 8: Sedoheptulose 1,7-bisphosphate => Sedoheptulose 7-phosphate. Reaction R01845. No gene is listed for this step.
Step 11: Sedoheptulose 7-phosphate + D-Glyceraldehyde 3-phosphate <=> D-Ribose 5-phosphate + D-Xylulose 5-phosphate (R01641, EC 2.2.1.1). Catalysed by transketolase: tkt.
Step 12: D-Ribose 5-phosphate <=> D-Ribulose 5-phosphate (R01056, EC 5.3.1.6). Catalysed by ribose 5-phosphate isomerase B: rpiB (UPTC16712_0695).
Step 13: From the product of step 11: D-Xylulose 5-phosphate => D-Ribulose 5-phosphate. D-Ribulose 5-phosphate <=> D-Xylulose 5-phosphate (R01529, EC 5.1.3.1). Catalysed by ribulose-phosphate 3-epimerase: rpe (UPTC16712_1027).
Step 14: D-Ribulose 5-phosphate => D-Ribulose 1,5-bisphosphate. Reaction R01523. No gene is listed for this step.

## Further reactions
Oxaloacetate => (S)-Malate. (S)-Malate + NAD+ <=> Oxaloacetate + NADH + H+ (R00342, EC 1.1.1.37). Catalysed by malate dehydrogenase: mdh (UPTC16712_0836).
Oxaloacetate => Phosphoenolpyruvate. ATP + Oxaloacetate <=> ADP + Phosphoenolpyruvate + CO2 (R00341, EC 4.1.1.49). Catalysed by phosphoenolpyruvate carboxykinase (ATP): pckA (UPTC16712_1207).
(S)-Malate <=> Pyruvate + CO2. (S)-Malate + NADP+ <=> Pyruvate + CO2 + NADPH + H+ (R00216, EC 1.1.1.40). Catalysed by malate dehydrogenase (oxaloacetate-decarboxylating)(NADP+): mez (UPTC16712_1294).
